# Cardiolipin Biosynthesis CL(a-13:0/i-16:0/i-16:0/i-16:0)[rac] (PW540472)

Organism: Mus musculus
Category: Metabolic
Propagated by homology from PW455950

## Summary
Cardiolipin (CL) is an important component of the inner mitochondrial membrane where it constitutes about 20% of the total lipid composition. It is essential for the optimal function of numerous enzymes that are involved in mitochondrial energy metabolism (Wikipedia). Cardiolipin biosynthesis occurs mainly in the mitochondria, but there also exists an alternative synthesis route for CDP-diacylglycerol that takes place in the endoplasmic reticulum. This second route may supplement this pathway. All membrane-localized enzymes are coloured dark green in the image. First, dihydroxyacetone phosphate (or glycerone phosphate) from glycolysis is used by the cytosolic enzyme glycerol-3-phosphate dehydrogenase [NAD(+)] to synthesize sn-glycerol 3-phosphate. Second, the mitochondrial outer membrane enzyme glycerol-3-phosphate acyltransferase esterifies an acyl-group to the sn-1 position of sn-glycerol 3-phosphate to form 1-acyl-sn-glycerol 3-phosphate (lysophosphatidic acid or LPA). Third, the enzyme 1-acyl-sn-glycerol-3-phosphate acyltransferase converts LPA into phosphatidic acid (PA or 1,2-diacyl-sn-glycerol 3-phosphate) by esterifying an acyl-group to the sn-2 position of the glycerol backbone. PA is then transferred to the inner mitochondrial membrane to continue cardiolipin synthesis. Fourth, magnesium-dependent phosphatidate cytidylyltransferase catalyzes the conversion of PA into CDP-diacylglycerol. Fifth, CDP-diacylglycerol--glycerol-3-phosphate 3-phosphatidyltransferase synthesizes phosphatidylglycerophosphate (PGP). Sixth, phosphatidylglycerophosphatase and protein-tyrosine phosphatase dephosphorylates PGP to form phosphatidylglycerol (PG). Last, cardiolipin synthase catalyzes the synthesis of cardiolipin by transferring a phosphatidyl group from a second CDP-diacylglycerol to PG. It requires a divalent metal cation cofactor.

## Reactions among these elements
1. Dihydroxyacetone phosphate + NADH => Glycerol 3-phosphate + NAD; enzyme: Glycerol-3-phosphate dehydrogenase [NAD(+)], cytoplasmic (Gpd1)
2. Anteisotridecanoyl-CoA + Glycerol 3-phosphate => Coenzyme A + LysoPA(a-13:0/0:0); enzyme: Glycerol-3-phosphate acyltransferase
3. LysoPA(a-13:0/0:0) + Isohexadecanoyl-CoA => PA(a-13:0/i-16:0) + Coenzyme A; enzyme: 1-Acyl-sn-glycerol-3-phosphate acyltransferase epsilon
4. Cytidine triphosphate + PA(a-13:0/i-16:0) => Pyrophosphate + CDP-DG(a-13:0/i-16:0); enzyme: Phosphatidate cytidylyltransferase 2
5. CDP-DG(a-13:0/i-16:0) + Glycerol 3-phosphate => PGP(a-13:0/i-16:0) + Cytidine monophosphate; enzyme: CDP-diacylglycerol--glycerol-3-phosphate 3-phosphatidyltransferase, mitochondrial

## Proteins
Glycerol-3-phosphate dehydrogenase [NAD(+)], cytoplasmic (Gpd1, P13707); Glycerol-3-phosphate dehydrogenase [NAD(+)], cytoplasmic (Gpd1, Q5DTS5); 1-Acyl-sn-glycerol-3-phosphate acyltransferase epsilon (Agpat5, Q9D1E8); 1-acyl-sn-glycerol-3-phosphate acyltransferase epsilon (Agpat5, Q8CGN6); Phosphatidate cytidylyltransferase 2 (Cds2, Q99L43); Phosphatidate cytidylyltransferase 2 (Cds2, Q6NSU1); CDP-diacylglycerol--glycerol-3-phosphate 3-phosphatidyltransferase, mitochondrial (Pgs1, Q8BHF7); CDP-diacylglycerol--glycerol-3-phosphate 3-phosphatidyltransferase, mitochondrial (Pgs1, Q8R4R7); Phosphatidylglycerophosphatase and protein-tyrosine phosphatase 1 (Ptpmt1, Q66GT5); Phosphatidylglycerophosphatase and protein-tyrosine phosphatase 1 (Ptpmt1, Q9D622); Glycerol-3-phosphate acyltransferase; Cardiolipin synthase

## Genes in the diagram
Gpam, Crls1

## Metabolites
Anteisotridecanoyl-CoA; CDP-DG(a-13:0/i-16:0); CDP-DG(i-16:0/i-16:0); Coenzyme A; Cytidine monophosphate; Cytidine triphosphate; Dihydroxyacetone phosphate; Glycerol 3-phosphate; Hydrogen Ion; Isohexadecanoyl-CoA; LysoPA(a-13:0/0:0); NAD; NADH; PA(a-13:0/i-16:0); PG(16:0/16:0); PGP(a-13:0/i-16:0); Phosphate; Pyrophosphate; Water